Cardiolipin Biosynthesis CL(10:0/12:0/i-19:0/a-25:0) (SMP0598759)

Organism: Rattus norvegicus
Category: Metabolite Pathway / Metabolic
Propagated by homology from SMP0176925

Summary
Cardiolipin (CL) is an important component of the inner mitochondrial membrane where it constitutes about 20% of the total lipid composition. It is essential for the optimal function of numerous enzymes that are involved in mitochondrial energy metabolism (Wikipedia). Cardiolipin biosynthesis occurs mainly in the mitochondria, but there also exists an alternative synthesis route for CDP-diacylglycerol that takes place in the endoplasmic reticulum. This second route may supplement this pathway. All membrane-localized enzymes are coloured dark green in the image. First, dihydroxyacetone phosphate (or glycerone phosphate) from glycolysis is used by the cytosolic enzyme glycerol-3-phosphate dehydrogenase [NAD(+)] to synthesize sn-glycerol 3-phosphate. Second, the mitochondrial outer membrane enzyme glycerol-3-phosphate acyltransferase esterifies an acyl-group to the sn-1 position of sn-glycerol 3-phosphate to form 1-acyl-sn-glycerol 3-phosphate (lysophosphatidic acid or LPA). Third, the enzyme 1-acyl-sn-glycerol-3-phosphate acyltransferase converts LPA into phosphatidic acid (PA or 1,2-diacyl-sn-glycerol 3-phosphate) by esterifying an acyl-group to the sn-2 position of the glycerol backbone. PA is then transferred to the inner mitochondrial membrane to continue cardiolipin synthesis. Fourth, magnesium-dependent phosphatidate cytidylyltransferase catalyzes the conversion of PA into CDP-diacylglycerol. Fifth, CDP-diacylglycerol--glycerol-3-phosphate 3-phosphatidyltransferase synthesizes phosphatidylglycerophosphate (PGP). Sixth, phosphatidylglycerophosphatase and protein-tyrosine phosphatase dephosphorylates PGP to form phosphatidylglycerol (PG). Last, cardiolipin synthase catalyzes the synthesis of cardiolipin by transferring a phosphatidyl group from a second CDP-diacylglycerol to PG. It requires a divalent metal cation cofactor.

References
PMID 15057822, PMID 22673903, PMID 15489334, PMID 15632090